AGORA2 Carnobacterium maltaromaticum DSM 20342: Nucleotide salvage pathway
Organism: Carnobacterium maltaromaticum DSM 20342
4 reactions and 5 genes.

1. Adenine Phosphoribosyltransferase (ADPT), EC 2.4.2.7, 2.4.2.8
   Adenine + 5-Phospho-alpha-D-ribose 1-diphosphate → AMP + Diphosphate  (cytosol)
   Genes: BR77_RS01865

2. Guanine Phosphoribosyltransferase (GUAPRT), EC 2.4.2.22, 2.4.2.7, 2.4.2.8
   Guanine + 5-Phospho-alpha-D-ribose 1-diphosphate → GMP + Diphosphate  (cytosol)
   Genes: BR77_RS10615 or BR77_RS08830

3. Hypoxanthine Phosphoribosyltransferase (Hypoxanthine) (HXPRT), EC 2.4.2.8
   Hypoxanthine + 5-Phospho-alpha-D-ribose 1-diphosphate → IMP + Diphosphate  (cytosol)
   Genes: BR77_RS10615 or BR77_RS08830

4. uracil phosphoribosyltransferase (UPPRT), EC 2.4.2.9
   5-Phospho-alpha-D-ribose 1-diphosphate + uracil → Diphosphate + UMP  (cytosol)
   Genes: BR77_RS02670 and (BR77_RS02670 or BR77_RS07375)